Pathway: Biosynthesis of amino acids - Bifidobacterium fermentum
KEGG pathway bfk01230
Organism: Bifidobacterium fermentum (Prokaryotes > Bacteria > Actinomycetota > Bifidobacterium)
Derived from the reference map by orthology, which does not show that the pathway is active here.
Class: Pathway map

Valine/isoleucine biosynthesis, pyruvate => valine / 2-oxobutanoate => isoleucine (module M00019, complete in this genome):
1. Pyruvate => (S)-2-Acetolactate. (S)-2-Acetolactate + CO2 <=> 2 Pyruvate (R00226, EC 2.2.1.6). Catalysed by acetolactate synthase I/II/III large subunit: QN062_07920; acetolactate synthase I/III small subunit: ilvN (QN062_07915).
2. (S)-2-Acetolactate <=> 3-Hydroxy-3-methyl-2-oxobutanoic acid (R05071, EC 1.1.1.86). Catalysed by ketol-acid reductoisomerase: ilvC (QN062_07085).
3. 3-Hydroxy-3-methyl-2-oxobutanoic acid => (R)-2,3-Dihydroxy-3-methylbutanoate. (R)-2,3-Dihydroxy-3-methylbutanoate + NADP+ <=> 3-Hydroxy-3-methyl-2-oxobutanoic acid + NADPH + H+ (R04440, EC 1.1.1.86). Catalysed by ketol-acid reductoisomerase: ilvC.
* Alternative to steps 2-3: (S)-2-Acetolactate => (R)-2,3-Dihydroxy-3-methylbutanoate. (R)-2,3-Dihydroxy-3-methylbutanoate + NADP+ <=> (S)-2-Acetolactate + NADPH + H+ (R04439, EC 1.1.1.86). Catalysed by ketol-acid reductoisomerase: ilvC.
4. (R)-2,3-Dihydroxy-3-methylbutanoate => 3-Methyl-2-oxobutanoic acid. (R)-2,3-Dihydroxy-3-methylbutanoate <=> 3-Methyl-2-oxobutanoic acid + H2O (R04441, EC 4.2.1.9). Catalysed by dihydroxy-acid dehydratase: ilvD (QN062_00140).
5. 3-Methyl-2-oxobutanoic acid <=> L-Valine. L-Valine + 2-Oxoglutarate <=> 3-Methyl-2-oxobutanoic acid + L-Glutamate (R01214, EC 2.6.1.42). Catalysed by branched-chain amino acid aminotransferase: QN062_02280.
6. New starting compound: 2-Oxobutanoate => (S)-2-Aceto-2-hydroxybutanoate. Pyruvate + 2-Oxobutanoate <=> (S)-2-Aceto-2-hydroxybutanoate + CO2 (R08648, EC 2.2.1.6). Catalysed by acetolactate synthase I/II/III large subunit: QN062_07920; acetolactate synthase I/III small subunit: ilvN.
7. (S)-2-Aceto-2-hydroxybutanoate <=> (R)-3-Hydroxy-3-methyl-2-oxopentanoate (R05069, EC 1.1.1.86). Catalysed by ketol-acid reductoisomerase: ilvC.
8. (R)-3-Hydroxy-3-methyl-2-oxopentanoate => (R)-2,3-Dihydroxy-3-methylpentanoate. (R)-2,3-Dihydroxy-3-methylpentanoate + NADP+ <=> (R)-3-Hydroxy-3-methyl-2-oxopentanoate + NADPH + H+ (R05068, EC 1.1.1.86). Catalysed by ketol-acid reductoisomerase: ilvC.
9. (R)-2,3-Dihydroxy-3-methylpentanoate => (S)-3-Methyl-2-oxopentanoic acid. (R)-2,3-Dihydroxy-3-methylpentanoate <=> (S)-3-Methyl-2-oxopentanoic acid + H2O (R05070, EC 4.2.1.9). Catalysed by dihydroxy-acid dehydratase: ilvD.
10. (S)-3-Methyl-2-oxopentanoic acid <=> L-Isoleucine. L-Isoleucine + 2-Oxoglutarate <=> (S)-3-Methyl-2-oxopentanoic acid + L-Glutamate (R02199, EC 2.6.1.42). Catalysed by branched-chain amino acid aminotransferase: QN062_02280.

Lysine biosynthesis, succinyl-DAP pathway, aspartate => lysine (module M00016, complete in this genome):
1. L-Aspartate => 4-Phospho-L-aspartate. ATP + L-Aspartate <=> ADP + 4-Phospho-L-aspartate (R00480, EC 2.7.2.4). Catalysed by aspartate kinase: QN062_07685.
2. 4-Phospho-L-aspartate => L-Aspartate 4-semialdehyde. L-Aspartate 4-semialdehyde + Orthophosphate + NADP+ <=> 4-Phospho-L-aspartate + NADPH + H+ (R02291, EC 1.2.1.11). Catalysed by aspartate-semialdehyde dehydrogenase: QN062_07695.
3. L-Aspartate 4-semialdehyde => (2S,4S)-4-Hydroxy-2,3,4,5-tetrahydrodipicolinate. L-Aspartate 4-semialdehyde + Pyruvate <=> (2S,4S)-4-Hydroxy-2,3,4,5-tetrahydrodipicolinate + H2O (R10147, EC 4.3.3.7). Catalysed by 4-hydroxy-tetrahydrodipicolinate synthase: dapA (QN062_03580).
4. (2S,4S)-4-Hydroxy-2,3,4,5-tetrahydrodipicolinate => 2,3,4,5-Tetrahydrodipicolinate. 2,3,4,5-Tetrahydrodipicolinate + NAD+ + H2O <=> (2S,4S)-4-Hydroxy-2,3,4,5-tetrahydrodipicolinate + NADH + H+ (R04198, EC 1.17.1.8). Catalysed by 4-hydroxy-tetrahydrodipicolinate reductase: dapB (QN062_03585). Alternatively: 2,3,4,5-Tetrahydrodipicolinate + NADP+ + H2O <=> (2S,4S)-4-Hydroxy-2,3,4,5-tetrahydrodipicolinate + NADPH + H+ (R04199, EC 1.17.1.8). Catalysed by 4-hydroxy-tetrahydrodipicolinate reductase: dapB.
5. 2,3,4,5-Tetrahydrodipicolinate => N-Succinyl-2-L-amino-6-oxoheptanedioate. Succinyl-CoA + 2,3,4,5-Tetrahydrodipicolinate + H2O <=> CoA + N-Succinyl-2-L-amino-6-oxoheptanedioate (R04365, EC 2.3.1.117). Catalysed by 2,3,4,5-tetrahydropyridine-2,6-dicarboxylate N-succinyltransferase: dapD (QN062_09400).
6. N-Succinyl-2-L-amino-6-oxoheptanedioate => N-Succinyl-LL-2,6-diaminoheptanedioate. N-Succinyl-LL-2,6-diaminoheptanedioate + 2-Oxoglutarate <=> N-Succinyl-2-L-amino-6-oxoheptanedioate + L-Glutamate (R04475, EC 2.6.1.17). Catalysed by acetylornithine/N-succinyldiaminopimelate aminotransferase: QN062_02715.
7. N-Succinyl-LL-2,6-diaminoheptanedioate => LL-2,6-Diaminoheptanedioate. N-Succinyl-LL-2,6-diaminoheptanedioate + H2O <=> Succinate + LL-2,6-Diaminoheptanedioate (R02734, EC 3.5.1.18). Catalysed by succinyl-diaminopimelate desuccinylase: QN062_00745, dapE (QN062_04320).
8. LL-2,6-Diaminoheptanedioate <=> meso-2,6-Diaminoheptanedioate (R02735, EC 5.1.1.7). Catalysed by diaminopimelate epimerase: dapF (QN062_03330).
9. meso-2,6-Diaminoheptanedioate => L-Lysine. meso-2,6-Diaminoheptanedioate <=> L-Lysine + CO2 (R00451, EC 4.1.1.20). Catalysed by diaminopimelate decarboxylase: QN062_04345.

Methionine biosynthesis, aspartate => homoserine => methionine (module M00017, complete in this genome):
1. L-Aspartate => 4-Phospho-L-aspartate. Reaction R00480 (QN062_07685), as in step 1 of module M00016.
2. 4-Phospho-L-aspartate => L-Aspartate 4-semialdehyde. Reaction R02291 (QN062_07695), as in step 2 of module M00016.
3. L-Aspartate 4-semialdehyde => L-Homoserine. L-Homoserine + NAD+ <=> L-Aspartate 4-semialdehyde + NADH + H+ (R01773, EC 1.1.1.3). Catalysed by homoserine dehydrogenase: QN062_04340. Alternatively: L-Homoserine + NADP+ <=> L-Aspartate 4-semialdehyde + NADPH + H+ (R01775, EC 1.1.1.3). Catalysed by homoserine dehydrogenase: QN062_04340.
4. L-Homoserine => O-Succinyl-L-homoserine. Succinyl-CoA + L-Homoserine <=> CoA + O-Succinyl-L-homoserine (R01777, EC 2.3.1.46). Catalysed by homoserine O-succinyltransferase/O-acetyltransferase: metA (QN062_04450).
5. O-Succinyl-L-homoserine => L-Cystathionine. O-Succinyl-L-homoserine + L-Cysteine <=> L-Cystathionine + Succinate (R03260, EC 2.5.1.48). Catalysed by cystathionine gamma-synthase: QN062_09615.
6. From the product of step 3: L-Homoserine => O-Phospho-L-homoserine. ATP + L-Homoserine <=> ADP + O-Phospho-L-homoserine (R01771, EC 2.7.1.39). Catalysed by homoserine kinase: thrB (QN062_04335).
7. O-Phospho-L-homoserine => L-Cystathionine. Reaction R13363. No gene is listed for this step.
8. L-Cystathionine => L-Homocysteine. L-Cystathionine + H2O <=> L-Homocysteine + Ammonia + Pyruvate (R01286, EC 4.4.1.13). Catalysed by cysteine-S-conjugate beta-lyase: QN062_05965; cysteine-S-conjugate beta-lyase: QN062_00955, QN062_02065, QN062_04660.
9. L-Homocysteine => L-Methionine. 5-Methyltetrahydropteroyltri-L-glutamate + L-Homocysteine <=> Tetrahydropteroyltri-L-glutamate + L-Methionine (R04405, EC 2.1.1.14). Catalysed by 5-methyltetrahydropteroyltriglutamate--homocysteine methyltransferase: metE (QN062_00375).

Histidine biosynthesis, PRPP => histidine (module M00026, complete in this genome):
1. 5-Phospho-alpha-D-ribose 1-diphosphate => 1-(5-Phospho-D-ribosyl)-ATP. 1-(5-Phospho-D-ribosyl)-ATP + Diphosphate <=> ATP + 5-Phospho-alpha-D-ribose 1-diphosphate (R01071, EC 2.4.2.17). Catalysed by ATP phosphoribosyltransferase: hisG (QN062_01680).
2. 1-(5-Phospho-D-ribosyl)-ATP => Phosphoribosyl-AMP. 1-(5-Phospho-D-ribosyl)-ATP + H2O <=> Phosphoribosyl-AMP + Diphosphate (R04035, EC 3.6.1.31). Catalysed by phosphoribosyl-ATP pyrophosphohydrolase: QN062_01685.
3. Phosphoribosyl-AMP => 5-(5-Phospho-D-ribosylaminoformimino)-1-(5-phosphoribosyl)-imidazole-4-carboxamide. Phosphoribosyl-AMP + H2O <=> 5-(5-Phospho-D-ribosylaminoformimino)-1-(5-phosphoribosyl)-imidazole-4-carboxamide (R04037, EC 3.5.4.19). Catalysed by phosphoribosyl-AMP cyclohydrolase: hisI (QN062_01715).
4. 5-(5-Phospho-D-ribosylaminoformimino)-1-(5-phosphoribosyl)-imidazole-4-carboxamide <=> N-(5'-Phospho-D-1'-ribulosylformimino)-5-amino-1-(5''-phospho-D-ribosyl)-4-imidazolecarboxamide (R04640, EC 5.3.1.16). Catalysed by phosphoribosyl isomerase A: priA (QN062_00180).
5. N-(5'-Phospho-D-1'-ribulosylformimino)-5-amino-1-(5''-phospho-D-ribosyl)-4-imidazolecarboxamide => D-erythro-1-(Imidazol-4-yl)glycerol 3-phosphate. N-(5'-Phospho-D-1'-ribulosylformimino)-5-amino-1-(5''-phospho-D-ribosyl)-4-imidazolecarboxamide + L-Glutamine <=> D-erythro-1-(Imidazol-4-yl)glycerol 3-phosphate + 1-(5'-Phosphoribosyl)-5-amino-4-imidazolecarboxamide + L-Glutamate (R04558, EC 4.3.2.10). Catalysed by imidazole glycerol-phosphate synthase subunit HisF: hisF (QN062_01720); imidazole glycerol-phosphate synthase subunit HisH: hisH (QN062_00175).
6. D-erythro-1-(Imidazol-4-yl)glycerol 3-phosphate => 3-(Imidazol-4-yl)-2-oxopropyl phosphate. D-erythro-1-(Imidazol-4-yl)glycerol 3-phosphate <=> 3-(Imidazol-4-yl)-2-oxopropyl phosphate + H2O (R03457, EC 4.2.1.19). Catalysed by imidazoleglycerol-phosphate dehydratase: hisB (QN062_00165).
7. 3-(Imidazol-4-yl)-2-oxopropyl phosphate => L-Histidinol phosphate. L-Histidinol phosphate + 2-Oxoglutarate <=> 3-(Imidazol-4-yl)-2-oxopropyl phosphate + L-Glutamate (R03243, EC 2.6.1.9). Catalysed by histidinol-phosphate aminotransferase: QN062_00160, QN062_03795.
8. L-Histidinol phosphate => L-Histidinol. L-Histidinol phosphate + H2O <=> L-Histidinol + Orthophosphate (R03013, EC 3.1.3.15). Catalysed by histidinol-phosphatase: hisN (QN062_02490).
9. L-Histidinol => L-Histidinal. L-Histidinol + NAD+ <=> L-Histidinal + NADH + H+ (R03012, EC 1.1.1.23). Catalysed by histidinol dehydrogenase: hisD (QN062_00155).
10. L-Histidinal => L-Histidine. L-Histidinal + H2O + NAD+ <=> L-Histidine + NADH + H+ (R01163, EC 1.1.1.23). Catalysed by histidinol dehydrogenase: hisD.

Glycolysis, core module involving three-carbon compounds (module M00002, complete in this genome):
1. Glycerone phosphate <=> D-Glyceraldehyde 3-phosphate. D-Glyceraldehyde 3-phosphate <=> Glycerone phosphate (R01015, EC 5.3.1.1). Catalysed by triosephosphate isomerase (TIM): tpiA (QN062_00500).
2. D-Glyceraldehyde 3-phosphate <=> 3-Phospho-D-glyceroyl phosphate. D-Glyceraldehyde 3-phosphate + Orthophosphate + NAD+ <=> 3-Phospho-D-glyceroyl phosphate + NADH + H+ (R01061, EC 1.2.1.12). Catalysed by glyceraldehyde 3-phosphate dehydrogenase (phosphorylating): gap (QN062_00985).
3. 3-Phospho-D-glyceroyl phosphate <=> 3-Phospho-D-glycerate. ATP + 3-Phospho-D-glycerate <=> ADP + 3-Phospho-D-glyceroyl phosphate (R01512, EC 2.7.2.3). Catalysed by phosphoglycerate kinase: QN062_00495.
4. 3-Phospho-D-glycerate <=> 2-Phospho-D-glycerate. 2-Phospho-D-glycerate <=> 3-Phospho-D-glycerate (R01518, EC 5.4.2.11). Catalysed by 2,3-bisphosphoglycerate-dependent phosphoglycerate mutase: QN062_00450, QN062_08485.
5. 2-Phospho-D-glycerate <=> Phosphoenolpyruvate. 2-Phospho-D-glycerate <=> Phosphoenolpyruvate + H2O (R00658, EC 4.2.1.11). Catalysed by enolase 1/2/3: eno (QN062_01410), eno (QN062_06940).
6. Phosphoenolpyruvate => Pyruvate. ATP + Pyruvate <=> ADP + Phosphoenolpyruvate (R00200, EC 2.7.1.40). Catalysed by pyruvate kinase: pyk (QN062_01570).

Ornithine biosynthesis, glutamate => ornithine (module M00028, complete in this genome):
1. L-Glutamate => N-Acetyl-L-glutamate. Acetyl-CoA + L-Glutamate <=> CoA + N-Acetyl-L-glutamate (R00259, EC 2.3.1.1). Catalysed by glutamate N-acetyltransferase / amino-acid N-acetyltransferase: argJ (QN062_02725).
2. N-Acetyl-L-glutamate => N-Acetyl-L-glutamate 5-phosphate. ATP + N-Acetyl-L-glutamate <=> ADP + N-Acetyl-L-glutamate 5-phosphate (R02649, EC 2.7.2.8). Catalysed by acetylglutamate kinase: argB (QN062_02720).
3. N-Acetyl-L-glutamate 5-phosphate => N-Acetyl-L-glutamate 5-semialdehyde. N-Acetyl-L-glutamate 5-semialdehyde + Orthophosphate + NADP+ <=> N-Acetyl-L-glutamate 5-phosphate + NADPH + H+ (R03443, EC 1.2.1.38). Catalysed by N-acetyl-gamma-glutamyl-phosphate reductase: argC (QN062_02730).
4. N-Acetyl-L-glutamate 5-semialdehyde => N-Acetylornithine. N-Acetylornithine + 2-Oxoglutarate <=> N-Acetyl-L-glutamate 5-semialdehyde + L-Glutamate (R02283, EC 2.6.1.11). Catalysed by acetylornithine/N-succinyldiaminopimelate aminotransferase: QN062_02715.
5. N-Acetylornithine => L-Ornithine. N-Acetylornithine + L-Glutamate <=> L-Ornithine + N-Acetyl-L-glutamate (R02282, EC 2.3.1.35). Catalysed by glutamate N-acetyltransferase / amino-acid N-acetyltransferase: argJ.

Pentose phosphate pathway, non-oxidative phase, fructose-6P => ribose-5P (module M00007, complete in this genome):
1. D-Fructose 6-phosphate + D-Glyceraldehyde 3-phosphate <=> D-Erythrose 4-phosphate + D-Xylulose 5-phosphate (R01067, EC 2.2.1.1). Catalysed by transketolase: tkt (QN062_00520).
2. D-Erythrose 4-phosphate + D-Fructose 6-phosphate <=> Sedoheptulose 7-phosphate + D-Glyceraldehyde 3-phosphate. Sedoheptulose 7-phosphate + D-Glyceraldehyde 3-phosphate <=> D-Erythrose 4-phosphate + D-Fructose 6-phosphate (R08575, EC 2.2.1.2). Catalysed by transaldolase: tal (QN062_00515).
3. Sedoheptulose 7-phosphate + D-Glyceraldehyde 3-phosphate <=> D-Ribose 5-phosphate + D-Xylulose 5-phosphate (R01641, EC 2.2.1.1). Catalysed by transketolase: tkt.
4. D-Xylulose 5-phosphate <=> D-Ribulose 5-phosphate. D-Ribulose 5-phosphate <=> D-Xylulose 5-phosphate (R01529, EC 5.1.3.1). Catalysed by ribulose-phosphate 3-epimerase: rpe (QN062_01690).
5. D-Ribulose 5-phosphate <=> D-Ribose 5-phosphate. D-Ribose 5-phosphate <=> D-Ribulose 5-phosphate (R01056, EC 5.3.1.6). Catalysed by ribose 5-phosphate isomerase A: rpiA (QN062_08410).

Serine biosynthesis, glycerate-3P => serine (module M00020, complete in this genome):
1. 3-Phospho-D-glycerate <=> 3-Phosphonooxypyruvate. 3-Phospho-D-glycerate + NAD+ <=> 3-Phosphonooxypyruvate + NADH + H+ (R01513, EC 1.1.1.95). Catalysed by D-3-phosphoglycerate dehydrogenase / 2-oxoglutarate reductase: serA (QN062_00250).
2. 3-Phosphonooxypyruvate <=> O-Phospho-L-serine. O-Phospho-L-serine + 2-Oxoglutarate <=> 3-Phosphonooxypyruvate + L-Glutamate (R04173, EC 2.6.1.52). Catalysed by phosphoserine aminotransferase: serC (QN062_08510).
3. O-Phospho-L-serine => L-Serine. O-Phospho-L-serine + H2O <=> L-Serine + Orthophosphate (R00582, EC 3.1.3.3). Catalysed by phosphoserine phosphatase: serB (QN062_03070).

Citrate cycle, first carbon oxidation, oxaloacetate => 2-oxoglutarate (module M00010, complete in this genome):
1. Oxaloacetate + Acetyl-CoA => Citrate. Citrate + CoA <=> Acetyl-CoA + H2O + Oxaloacetate (R00351, EC 2.3.3.1). Catalysed by citrate synthase: QN062_09395.
2. Citrate => Isocitrate. Citrate <=> cis-Aconitate + H2O (R01325, EC 4.2.1.3). Catalysed by aconitate hydratase A / 2-methylisocitrate dehydratase: acnA (QN062_01150). Then: Isocitrate <=> cis-Aconitate + H2O (R01900, EC 4.2.1.3). Catalysed by aconitate hydratase A / 2-methylisocitrate dehydratase: acnA. Alternatively: Citrate <=> Isocitrate (R01324, EC 4.2.1.3). Catalysed by aconitate hydratase A / 2-methylisocitrate dehydratase: acnA.
3. Isocitrate => 2-Oxoglutarate. Isocitrate + NADP+ <=> Oxalosuccinate + NADPH + H+ (R01899, EC 1.1.1.42). Catalysed by isocitrate dehydrogenase: QN062_01770. Then: Oxalosuccinate <=> 2-Oxoglutarate + CO2 (R00268, EC 1.1.1.42). Catalysed by isocitrate dehydrogenase: QN062_01770. Alternatively: Isocitrate + NADP+ <=> 2-Oxoglutarate + CO2 + NADPH + H+ (R00267, EC 1.1.1.42). Catalysed by isocitrate dehydrogenase: QN062_01770.

Proline biosynthesis, glutamate => proline (module M00015, complete in this genome):
1. L-Glutamate => L-Glutamyl 5-phosphate. ATP + L-Glutamate <=> ADP + L-Glutamyl 5-phosphate (R00239, EC 2.7.2.11). Catalysed by glutamate 5-kinase: proB (QN062_04295).
2. L-Glutamyl 5-phosphate => L-Glutamate 5-semialdehyde. L-Glutamate 5-semialdehyde + Orthophosphate + NADP+ <=> L-Glutamyl 5-phosphate + NADPH + H+ (R03313, EC 1.2.1.41). Catalysed by glutamate-5-semialdehyde dehydrogenase: QN062_00570.
3. L-Glutamate 5-semialdehyde => (S)-1-Pyrroline-5-carboxylate. L-Glutamate 5-semialdehyde <=> (S)-1-Pyrroline-5-carboxylate + H2O (R03314). Non-enzymatic.
4. (S)-1-Pyrroline-5-carboxylate => L-Proline. L-Proline + NADP+ <=> (S)-1-Pyrroline-5-carboxylate + NADPH + H+ (R01251, EC 1.5.1.2). Catalysed by pyrroline-5-carboxylate reductase: proC (QN062_01995).

Arginine biosynthesis, ornithine => arginine (module M00844, complete in this genome):
1. Carbamoyl phosphate + L-Ornithine => L-Citrulline. Carbamoyl phosphate + L-Ornithine <=> Orthophosphate + L-Citrulline (R01398, EC 2.1.3.3). Catalysed by ornithine carbamoyltransferase: argF (QN062_02710).
2. L-Citrulline + L-Aspartate => N-(L-Arginino)succinate. ATP + L-Citrulline + L-Aspartate <=> AMP + Diphosphate + N-(L-Arginino)succinate (R01954, EC 6.3.4.5). Catalysed by argininosuccinate synthase: QN062_02700.
3. N-(L-Arginino)succinate => L-Arginine + Fumarate. N-(L-Arginino)succinate <=> Fumarate + L-Arginine (R01086, EC 4.3.2.1). Catalysed by argininosuccinate lyase: argH (QN062_02695).

Shikimate pathway, phosphoenolpyruvate + erythrose-4P => chorismate (module M00022, partly present):
1. Phosphoenolpyruvate + D-Erythrose 4-phosphate => 2-Dehydro-3-deoxy-D-arabino-heptonate 7-phosphate. Phosphoenolpyruvate + D-Erythrose 4-phosphate + H2O <=> 2-Dehydro-3-deoxy-D-arabino-heptonate 7-phosphate + Orthophosphate (R01826, EC 2.5.1.54). Catalysed by 3-deoxy-7-phosphoheptulonate synthase: QN062_04950, QN062_04955.
2. 2-Dehydro-3-deoxy-D-arabino-heptonate 7-phosphate => 3-Dehydroquinate. 2-Dehydro-3-deoxy-D-arabino-heptonate 7-phosphate <=> 3-Dehydroquinate + Orthophosphate (R03083, EC 4.2.3.4). Catalysed by shikimate kinase / 3-dehydroquinate synthase: QN062_02400.
3. 3-Dehydroquinate => 3-Dehydroshikimate. 3-Dehydroquinate <=> 3-Dehydroshikimate + H2O (R03084, EC 4.2.1.10). Catalysed by 3-dehydroquinate dehydratase II: aroQ (QN062_02395).
4. 3-Dehydroshikimate => Shikimate. Reaction R02413. No gene is listed for this step.
5. Shikimate => Shikimate 3-phosphate. ATP + Shikimate <=> ADP + Shikimate 3-phosphate (R02412, EC 2.7.1.71). Catalysed by shikimate kinase / 3-dehydroquinate synthase: QN062_02400.
6. Shikimate 3-phosphate => 5-O-(1-Carboxyvinyl)-3-phosphoshikimate. Phosphoenolpyruvate + Shikimate 3-phosphate <=> Orthophosphate + 5-O-(1-Carboxyvinyl)-3-phosphoshikimate (R03460, EC 2.5.1.19). Catalysed by 3-phosphoshikimate 1-carboxyvinyltransferase: aroA (QN062_02495).
7. 5-O-(1-Carboxyvinyl)-3-phosphoshikimate => Chorismate. 5-O-(1-Carboxyvinyl)-3-phosphoshikimate <=> Chorismate + Orthophosphate (R01714, EC 4.2.3.5). Catalysed by chorismate synthase: aroC (QN062_02405).

Phenylalanine biosynthesis, chorismate => phenylpyruvate => phenylalanine (module M00024, partly present):
1. Chorismate <=> Prephenate (R01715, EC 5.4.99.5). Catalysed by chorismate mutase: QN062_04835; chorismate mutase / prephenate dehydratase: QN062_01055.
2. Prephenate => Phenylpyruvate. Prephenate <=> Phenylpyruvate + H2O + CO2 (R01373, EC 4.2.1.51). Catalysed by chorismate mutase / prephenate dehydratase: QN062_01055.
3. Phenylpyruvate => L-Phenylalanine. L-Phenylalanine + 2-Oxoglutarate <=> Phenylpyruvate + L-Glutamate (R00694, EC 2.6.1.1, 2.6.1.9). Catalysed by aspartate aminotransferase: QN062_04290, QN062_07130; histidinol-phosphate aminotransferase: QN062_00160, QN062_03795.

Tyrosine biosynthesis, chorismate => HPP => tyrosine (module M00025, partly present):
1. Chorismate => Prephenate. Reaction R01715 (QN062_04835, QN062_01055), as in step 1 of module M00024.
2. Prephenate => 3-(4-Hydroxyphenyl)pyruvate. Prephenate + NAD+ <=> 3-(4-Hydroxyphenyl)pyruvate + CO2 + NADH + H+ (R01728, EC 1.3.1.12). Catalysed by prephenate dehydrogenase: QN062_01060.
3. 3-(4-Hydroxyphenyl)pyruvate => L-Tyrosine. L-Tyrosine + 2-Oxoglutarate <=> 3-(4-Hydroxyphenyl)pyruvate + L-Glutamate (R00734, EC 2.6.1.1, 2.6.1.9). Catalysed by aspartate aminotransferase: QN062_04290, QN062_07130; histidinol-phosphate aminotransferase: QN062_00160, QN062_03795.

Isoleucine biosynthesis, pyruvate => 2-oxobutanoate (module M00535, partly present):
1. Pyruvate => (R)-2-Methylmalate. Reaction R07399. No gene is listed for this step.
2. (R)-2-Methylmalate => 2-Methylmaleate. (R)-2-Methylmalate <=> 2-Methylmaleate + H2O (R03896, EC 4.2.1.35). Catalysed by 3-isopropylmalate/(R)-2-methylmalate dehydratase large subunit: leuC (QN062_05140); 3-isopropylmalate/(R)-2-methylmalate dehydratase small subunit: leuD (QN062_05135).
3. 2-Methylmaleate => D-erythro-3-Methylmalate. 2-Methylmaleate + H2O <=> D-erythro-3-Methylmalate (R03898, EC 4.2.1.35). Catalysed by 3-isopropylmalate/(R)-2-methylmalate dehydratase large subunit: leuC; 3-isopropylmalate/(R)-2-methylmalate dehydratase small subunit: leuD.
4. D-erythro-3-Methylmalate => 2-Oxobutanoate. 2-Oxobutanoate + CO2 + NADH + H+ <=> D-erythro-3-Methylmalate + NAD+ (R00994, EC 1.1.1.85). Catalysed by 3-isopropylmalate dehydrogenase: QN062_08175.

Cysteine biosynthesis, methionine => cysteine (module M00609, partly present):
1. L-Methionine => S-Adenosyl-L-methionine. Orthophosphate + Diphosphate + S-Adenosyl-L-methionine <=> ATP + L-Methionine + H2O (R00177, EC 2.5.1.6). Catalysed by S-adenosylmethionine synthetase: metK (QN062_00150).
2. S-Adenosyl-L-methionine => S-Adenosyl-L-homocysteine. Reaction R10404. No gene is listed for this step.
3. S-Adenosyl-L-homocysteine => S-Ribosyl-L-homocysteine. S-Adenosyl-L-homocysteine + H2O <=> S-Ribosyl-L-homocysteine + Adenine (R00194, EC 3.2.2.9). Catalysed by adenosylhomocysteine nucleosidase: mtnN (QN062_03880).
4. S-Ribosyl-L-homocysteine => L-Homocysteine. S-Ribosyl-L-homocysteine <=> (S)-4,5-Dihydroxypentane-2,3-dione + L-Homocysteine (R01291, EC 4.4.1.21). Catalysed by S-ribosylhomocysteine lyase: QN062_09625.
5. L-Homocysteine => L-Cystathionine. Reaction R10305. No gene is listed for this step.
6. L-Cystathionine => L-Cysteine. Reaction R01001. No gene is listed for this step.

Further reactions:
* L-Threonine => 2-Oxobutanoate. L-Threonine <=> 2-Oxobutanoate + Ammonia (R00996, EC 4.3.1.19). Catalysed by threonine dehydratase: ilvA (QN062_05855).
* Chorismate => Anthranilate. Chorismate + Ammonia <=> Anthranilate + Pyruvate + H2O (R00985, EC 4.1.3.27). Catalysed by anthranilate synthase component I: QN062_01710.
* Chorismate => Anthranilate. Chorismate + L-Glutamine <=> Anthranilate + Pyruvate + L-Glutamate (R00986, EC 4.1.3.27). Catalysed by anthranilate synthase component I: QN062_01710.
* Anthranilate => N-(5-Phospho-D-ribosyl)anthranilate. N-(5-Phospho-D-ribosyl)anthranilate + Diphosphate <=> Anthranilate + 5-Phospho-alpha-D-ribose 1-diphosphate (R01073, EC 2.4.2.18). Catalysed by anthranilate phosphoribosyltransferase: trpD (QN062_01280).
* N-(5-Phospho-D-ribosyl)anthranilate <=> 1-(2-Carboxyphenylamino)-1-deoxy-D-ribulose 5-phosphate (R03509, EC 5.3.1.24). Catalysed by phosphoribosyl isomerase A: priA.
* Indoleglycerol phosphate => L-Tryptophan. L-Serine + Indoleglycerol phosphate <=> L-Tryptophan + D-Glyceraldehyde 3-phosphate + H2O (R02722, EC 4.2.1.20). Catalysed by tryptophan synthase alpha chain: trpA (QN062_01700); tryptophan synthase beta chain: trpB (QN062_01705).
* O-Phospho-L-homoserine => L-Threonine. O-Phospho-L-homoserine + H2O <=> L-Threonine + Orthophosphate (R01466, EC 4.2.3.1). Catalysed by threonine synthase: thrC (QN062_00560).
* D-Fructose 1,6-bisphosphate <=> D-Glyceraldehyde 3-phosphate. D-Fructose 1,6-bisphosphate <=> Glycerone phosphate + D-Glyceraldehyde 3-phosphate (R01068, EC 4.1.2.13). Catalysed by fructose-bisphosphate aldolase, class II: fbaA (QN062_07050).
* L-Arogenate => L-Phenylalanine. L-Arogenate <=> L-Phenylalanine + H2O + CO2 (R00691, EC 4.2.1.51). Catalysed by chorismate mutase / prephenate dehydratase: QN062_01055.
* L-Serine + L-Homocysteine => L-Cystathionine. L-Serine + L-Homocysteine <=> L-Cystathionine + H2O (R01290, EC 4.2.1.22). Catalysed by cystathionine beta-synthase: QN062_09610.
* D-Ribose 5-phosphate => 5-Phospho-alpha-D-ribose 1-diphosphate. ATP + D-Ribose 5-phosphate <=> AMP + 5-Phospho-alpha-D-ribose 1-diphosphate (R01049, EC 2.7.6.1). Catalysed by ribose-phosphate pyrophosphokinase: QN062_00585.
* 3-Methyl-2-oxobutanoic acid => alpha-Isopropylmalate. alpha-Isopropylmalate + CoA <=> Acetyl-CoA + 3-Methyl-2-oxobutanoic acid + H2O (R01213, EC 2.3.3.13). Catalysed by 2-isopropylmalate synthase: leuA (QN062_07705).
* alpha-Isopropylmalate => (2R,3S)-3-Isopropylmalate. (2R,3S)-3-Isopropylmalate <=> alpha-Isopropylmalate (R10170, EC 4.2.1.33). Catalysed by 3-isopropylmalate/(R)-2-methylmalate dehydratase large subunit: leuC; 3-isopropylmalate/(R)-2-methylmalate dehydratase small subunit: leuD.
* (2R,3S)-3-Isopropylmalate => 4-Methyl-2-oxopentanoate. (2R,3S)-3-Isopropylmalate + NAD+ <=> 4-Methyl-2-oxopentanoate + CO2 + NADH + H+ (R10052, EC 1.1.1.85). Catalysed by 3-isopropylmalate dehydrogenase: QN062_08175.
* L-Aspartate <=> Oxaloacetate. L-Aspartate + 2-Oxoglutarate <=> Oxaloacetate + L-Glutamate (R00355, EC 2.6.1.1). Catalysed by aspartate aminotransferase: QN062_04290, QN062_07130.
* L-Glutamate => L-Glutamine. ATP + L-Glutamate + Ammonia <=> ADP + Orthophosphate + L-Glutamine (R00253, EC 6.3.1.2). Catalysed by glutamine synthetase: glnA (QN062_00185), glnA (QN062_02810).
* L-Glutamine => L-Glutamate. 2 L-Glutamate + NADP+ <=> L-Glutamine + 2-Oxoglutarate + NADPH + H+ (R00114, EC 1.4.1.13). Catalysed by glutamate synthase (NADPH) large chain: gltB (QN062_00340); glutamate synthase (NADPH) small chain: QN062_00345.
* Glycine <=> L-Serine. 5,10-Methylenetetrahydrofolate + Glycine + H2O <=> Tetrahydrofolate + L-Serine (R00945, EC 2.1.2.1). Catalysed by glycine hydroxymethyltransferase: glyA (QN062_00565).
* L-Serine => Pyruvate. L-Serine <=> Pyruvate + Ammonia (R00220, EC 4.3.1.17, 4.3.1.19). Catalysed by L-serine dehydratase: QN062_07255; threonine dehydratase: ilvA.
* (S)-1-Pyrroline-5-carboxylate => L-Proline. L-Proline + NAD+ <=> (S)-1-Pyrroline-5-carboxylate + NADH + H+ (R01248, EC 1.5.1.2). Catalysed by pyrroline-5-carboxylate reductase: proC.
* L-Histidinol => L-Histidine. L-Histidinol + 2 NAD+ + H2O <=> L-Histidine + 2 NADH + 2 H+ (R01158, EC 1.1.1.23). Catalysed by histidinol dehydrogenase: hisD.
* L-Leucine <=> 4-Methyl-2-oxopentanoate. L-Leucine + 2-Oxoglutarate <=> 4-Methyl-2-oxopentanoate + L-Glutamate (R01090, EC 2.6.1.42). Catalysed by branched-chain amino acid aminotransferase: QN062_02280.

Modules complete in this genome:
* Valine/isoleucine biosynthesis, pyruvate => valine / 2-oxobutanoate => isoleucine (M00019)
* Serine biosynthesis, glycerate-3P => serine (M00020)
* Histidine biosynthesis, PRPP => histidine (M00026)
* Ornithine biosynthesis, glutamate => ornithine (M00028)
* Citrate cycle, first carbon oxidation, oxaloacetate => 2-oxoglutarate (M00010)
* Glycolysis, core module involving three-carbon compounds (M00002)
* PRPP biosynthesis, ribose-5P => PRPP (M00005)
* Pentose phosphate pathway, non-oxidative phase, fructose-6P => ribose-5P (M00007)
* Proline biosynthesis, glutamate => proline (M00015)
* Lysine biosynthesis, succinyl-DAP pathway, aspartate => lysine (M00016)
* Methionine biosynthesis, aspartate => homoserine => methionine (M00017)
* Threonine biosynthesis, aspartate => homoserine => threonine (M00018)
* Isoleucine biosynthesis, threonine => 2-oxobutanoate => isoleucine (M00570)
* Leucine biosynthesis, 2-oxoisovalerate => 2-oxoisocaproate (M00432)
* Arginine biosynthesis, ornithine => arginine (M00844)
